Tryptophan metabolism in Streptococcus pneumoniae GA43380
Subsystem of AGORA2 Streptococcus pneumoniae GA43380, a genome-scale metabolic model of Streptococcus pneumoniae GA43380, version 2.01. It holds 8 reactions and 10 genes.

1. anthranilate synthase, EC 4.1.3.27
   chorismate + L-glutamine -> anthranilate + L-glutamate + H+ + Pyruvate  (cytosol)
   Genes: 760819.3.1726_2.peg or 760819.3.1727_1.peg
   MetaNetX MNXR32743

2. anthranilate phosphoribosyltransferase, EC 2.4.2.18
   anthranilate + 5-Phospho-alpha-D-ribose 1-diphosphate -> Diphosphate + N-(5-Phospho-D-ribosyl)anthranilate  (cytosol)
   Genes: 760819.3.1725_5.peg
   MetaNetX MNXR68365

3. phosphoribosylanthranilate isomerase, EC 5.3.1.24
   N-(5-Phospho-D-ribosyl)anthranilate <-> 1-(2-Carboxyphenylamino)-1-deoxy-D-ribulose 5-phosphate  (cytosol)
   Genes: 760819.3.1723_6.peg
   MetaNetX MNXR4422

4. indole-3-glycerol-phosphate synthase, EC 4.1.1.48
   1-(2-Carboxyphenylamino)-1-deoxy-D-ribulose 5-phosphate + H+ -> C-(3-Indolyl)-glycerol 3-phosphate + CO2 + H2O  (cytosol)
   Genes: 760819.3.1724_9.peg
   MetaNetX MNXR3091

5. tryptophan synthase (indoleglycerol phosphate), EC 4.2.1.20
   C-(3-Indolyl)-glycerol 3-phosphate + L-serine -> Glyceraldehyde 3-phosphate + H2O + L-tryptophan  (cytosol)
   Genes: 760819.3.1721_10.peg or 760819.3.1722_11.peg
   MetaNetX MNXR7565

6. (1S,2R)-1-C-(indol-3-yl)glycerol 3-phosphate, EC 4.2.1.20
   C-(3-Indolyl)-glycerol 3-phosphate <-> Glyceraldehyde 3-phosphate + Indole  (cytosol)
   Genes: SPAR78_RS11595 and unknown gene
   MetaNetX MNXR9546

7. tryptophan synthase (indole), EC 4.2.1.122, 4.2.1.20
   Indole + L-serine -> H2O + L-tryptophan  (cytosol)
   Genes: unknown gene and SPAR78_RS11595

8. anthranilate synthase 2, EC 4.1.3.27
   chorismate + Ammonium -> anthranilate + H2O + H+ + Pyruvate  (cytosol)
   Genes: SPAR78_RS11620 and SPAR78_RS11615
   MetaNetX MNXR81688

Genes: 760819.3.1725_5.peg, 760819.3.1726_2.peg, 760819.3.1727_1.peg, SPAR78_RS11620, SPAR78_RS11615, 760819.3.1724_9.peg, 760819.3.1723_6.peg, 760819.3.1721_10.peg, 760819.3.1722_11.peg, SPAR78_RS11595